2775506928_genes (wtscott31/megasphaera-mjr8396c-gem): 2'-deoxy-alpha-D-ribose 1-phosphate degradation
Organism: Megasphaera sp. MJR8396C
5 reactions and 3 genes.

- NAD + CoA + Acetaldehyde <-> H+ + NADH + Acetyl-CoA in the cytosol. acetaldehyde:NAD+ oxidoreductase (CoA-acetylating) (EC 1.2.1.10), encoded by 2776381499. KEGG R00228; MetaNetX MNXR95210.
- Ribose 1-phosphate <-> ribose-5-phosphate in the cytosol. D-Ribose 1,5-phosphomutase (EC 5.4.2.2), encoded by 2776381848 or 2776382199. MetaNetX MNXR106810.
- NAD + CoA + Butanal <-> H+ + NADH + Butyryl-CoA in the cytosol. butanal:NAD+ oxidoreductase (CoA-acylating) (EC 1.2.1.10), encoded by 2776381499. KEGG R01172; MetaNetX MNXR96320.
- deoxyribose-1-phosphate <-> deoxyribose-5-phosphate in the cytosol. 2-Deoxy-D-ribose 1-phosphate 1,5-phosphomutase (EC 5.4.2.7), encoded by 2776381848. KEGG R02749; MetaNetX MNXR103116.
- Ribose 1-phosphate <-> alpha-D-Ribose 5-phosphate in the cytosol. D-Ribose 1,5-phosphomutase (EC 5.4.2.2), encoded by 2776381848 or 2776382199.

Genes: 2776381499, 2776381848, 2776382199